1261069.4 (emmamglass/Gardnerella_Pangenome): Propanoate metabolism
Organism: Gardnerella vaginalis JCP8481A
4 reactions and 4 genes.
The model file names no subsystems; reactions are grouped by the subsystem or pathway that their identifiers have in BiGG, VMH, KEGG or MetaCyc, so a group may be only a fragment of its pathway.
The model names genes by KEGG entries, such as gva:HMPREF0424_0623. These are probably homologs, not this organism's own genes.

- Propionate + ATP ⇌ Propionyl phosphate + ADP in the cytosol. ATP:propanoate phosphotransferase (EC 2.7.2.1, 2.7.2.15), encoded by gva:HMPREF0424_0623.
- Phosphate + Propionyl-CoA ⇌ CoA + Propionyl phosphate in the cytosol. PTAALT-RXN (EC 2.3.1.-, 2.3.1.222, 2.3.1.8), encoded by gva:HMPREF0424_0624.
- 2-Hydroxybutyrate + NAD ⇌ 2-Oxobutyrate + NADH + H+ in the cytosol. 2-Hydroxybutyrate:NAD+ oxidoreductase (EC 1.1.1.27), encoded by gva:HMPREF0424_0663.
- CoA + 2-Oxobutyrate ⇌ Formate + Propionyl-CoA in the cytosol. 2-Oxobutanoate formate lyase (EC 2.3.1.-, 2.3.1.54), encoded by gva:HMPREF0424_0886.

Genes: gva:HMPREF0424_0623, gva:HMPREF0424_0663, gva:HMPREF0424_0624, gva:HMPREF0424_0886